AGORA2 Streptococcus pneumoniae GA19077: Vitamin B12 metabolism
Organism: Streptococcus pneumoniae GA19077
11 reactions and 1 gene.

1. adenosylcobyric acid synthase (glutamine-hydrolysing) (ADCYRS), EC 6.3.5.10
   Adenosyl cobyrinate diamide + 4 ATP + 4 L-glutamine + 4 H2O → adenosyl-cobyric acid + 4 ADP + 4 L-glutamate + 4 H+ + 4 phosphate  (cytosol)
   Genes: 760797.3.1654.peg

2. Cobinamide adenyltransferase (CBIAT), EC 2.5.1.17
   ATP + Cobinamide + H+ ⇌ Adenosyl cobinamide + triphosphate(5-)  (cytosol)

3. Adenosyl cobinamide kinase (ADOCBIK), EC 2.7.1.156
   Adenosyl cobinamide + ATP → Adenosyl cobinamide phosphate + ADP + H+  (cytosol)

4. Adenosyl cobinamide phosphate guanyltransferase (ACBIPGT), EC 2.7.1.156
   Adenosyl cobinamide phosphate + GTP + H+ → Adenosine-GDP-cobinamide + Diphosphate  (cytosol)

5. Adenosylcobalamin 5-phosphate synthase (ADOCBLS), EC 3.1.3.73
   Adenosine-GDP-cobinamide + N1-(alpha-D-ribosyl)-5,6-dimethylbenzimidazole → Adenosylcobalamin + GMP + H+  (cytosol)

6. Oxygen Independent coproporphyrinogen-III oxidase (CPPPGO2), EC 1.3.99.22
   2 S-Adenosyl-L-methionine + Coproporphyrinogen III → 2 CO2 + 2 5-Deoxyadenosine + 2 L-methionine + Protoporphyrinogen IX  (cytosol)

7. protoporphyrinogen oxidase (anaerobic) (PPPGO3), EC 1.3.3.4
   3 Fumarate + Protoporphyrinogen IX → Protoporphyrin + 3 Succinate  (cytosol)

8. alpha-ribazole 5-phosphate phosphatase (RZ5PP), EC 3.1.3.-
   N1-(5-Phospho-alpha-D-ribosyl)-5,6-dimethylbenzimidazole + H2O → phosphate + N1-(alpha-D-ribosyl)-5,6-dimethylbenzimidazole  (cytosol)

9. uroporphyrinogen methyltransferase (UPP3MT), EC 2.1.1.107
   2 S-Adenosyl-L-methionine + Uroporphyrinogen III → 2 S-Adenosyl-L-homocysteine + dihydrosirohydrochlorin + H+  (cytosol)

10. sirohydrochlorin dehydrogenase (NAD) (SHCHD2), EC 1.3.1.76, 2.1.1.107
   dihydrosirohydrochlorin + NAD+ → H+ + NADH + sirohydrochlorin  (cytosol)

11. sirohydrochlorin ferrochelatase (SHCHF), EC 2.1.1.107, 1.3.1.76, 4.99.1.4
   Fe2+ + sirohydrochlorin → 3 H+ + Siroheme  (cytosol)